729.347 (emmamglass/Bacterial_Pathogens_GENRE_Database): Pentose phosphate pathway
Organism: Parahaemophilus parainfluenzae
15 reactions and 19 genes.
The model file names no subsystems; reactions are grouped by the subsystem or pathway that their identifiers have in BiGG, VMH, KEGG or MetaCyc, so a group may be only a fragment of its pathway.
Gene identifiers with a prefix, such as pvl:AOB99_08105, appear to be sequence matches in KEGG and can belong to other species.

1. Ribokinase (rxn33469_c), EC 2.7.1.15
   D-Ribose + ATP <-> ribose-5-phosphate + ADP + H+  (cytosol)
   Genes: pvl:AOB99_08105 or mbj:KQ51_01759 or pvg:CRN77_11395 or rpne:NCTC8284_00562

2. 5-phosphoribose pyrophosphorylase (rxn38273_c), EC 2.7.6.1
   ATP + ribose-5-phosphate <-> AMP + H+ + PRPP  (cytosol)
   Genes: hpr:PARA_14080

3. 5-phosphoribose isomerase (rxn38284_c), EC 5.3.1.6
   ribose-5-phosphate <-> D-Ribulose5-phosphate  (cytosol)
   Genes: pcay:FRD00_24375 or hpr:PARA_06440

4. Phosphogluconate Dehydrogenase (Decarboxylating) (rxn38009_c), EC 1.1.1.351, 1.1.1.44
   6-Phospho-D-gluconate + NADP <-> NADPH + CO2 + D-Ribulose5-phosphate  (cytosol)
   Genes: hpr:PARA_07230 or mkr:MKOR_00050

5. Erythrose-4-Phosphate Epimerase (rxn28146_c), EC 5.1.3.1
   D-Ribulose5-phosphate <-> D-Xylulose5-phosphate  (cytosol)
   Genes: hpr:PARA_03900

6. Transketolase (rxn34273_c), EC 2.2.1.1
   alpha-D-Ribose 5-phosphate + D-Xylulose5-phosphate <-> Glyceraldehyde3-phosphate + Sedoheptulose7-phosphate  (cytosol)
   Genes: hpr:PARA_01970

7. 2-Deoxy-D-Ribose-5-Phosphate Acetaldehyde-Lyase (D-Glyceraldehyde-3-Phosphate-Forming) (rxn00784_c), EC 4.1.2.4
   deoxyribose-5-phosphate <-> Acetaldehyde + Glyceraldehyde3-phosphate  (cytosol)
   Genes: tid:Thein_0176 or hpr:PARA_03880

8. D-Fructose 6-phosphate:D-glyceraldehyde-3-phosphate glycolaldehyde transferase (rxn27536_c), EC 2.2.1.1
   D-Xylulose5-phosphate + D-Erythrose4-phosphate <-> Glyceraldehyde3-phosphate + 6-O-phosphonato-beta-D-fructofuranose  (cytosol)
   Genes: hpr:PARA_01970

9. Transaldolase (rxn33318_c), EC 2.2.1.2
   Glyceraldehyde3-phosphate + Sedoheptulose7-phosphate <-> D-fructose-6-phosphate + D-Erythrose4-phosphate  (cytosol)
   Genes: hin:HI1125

10. Deoxyribokinase (rxn01987_c), EC 2.7.1.15
   deoxyribose-5-phosphate + ADP + H+ <-> Thyminose + ATP  (cytosol)
   Genes: pvl:AOB99_08105 or mbj:KQ51_01759 or pvg:CRN77_11395 or rpne:NCTC8284_00562

11. 6-phosphoglucose dehydrogenase (rxn38115_c), EC 1.1.1.49
   beta-D-Glucose 6-phosphate + NADP <-> 6-phospho-D-glucono-1-5-lactone + NADPH + H+  (cytosol)
   Genes: hpr:PARA_07320

12. 6-Phosphogluconolactonase (rxn19018_c), EC 3.1.1.31
   H2O + 6-phospho-D-glucono-1-5-lactone <-> H+ + 6-Phospho-D-gluconate  (cytosol)
   Genes: hip:CGSHiEE_00195

13. Gluconokinase (rxn34226_c), EC 2.7.1.12
   GLCN + ATP <-> ADP + H+ + 6-Phospho-D-gluconate  (cytosol)
   Genes: rhey:FEE42_11970

14. ATP:(R)-glycerate 2-phosphotransferase (rxn27876_c), EC 2.7.1.-, 2.7.1.165, 2.7.1.31
   ATP + Glycerate <-> ADP + H+ + 2-Phospho-D-glycerate  (cytosol)
   Genes: hpit:NCTC13334_00351

15. Phosphoglucomutase (rxn34262_c), EC 5.4.2.2, 5.4.2.7
   Ribose 1-phosphate <-> alpha-D-Ribose 5-phosphate  (cytosol)
   Genes: salx:SALLE_v1c03860

Genes: pvl:AOB99_08105, mbj:KQ51_01759, pvg:CRN77_11395, rpne:NCTC8284_00562, tid:Thein_0176, hpr:PARA_03880, hpr:PARA_14080, hpr:PARA_07320, pcay:FRD00_24375, hpr:PARA_06440, hpr:PARA_07230, mkr:MKOR_00050, hip:CGSHiEE_00195, hpr:PARA_03900, hpr:PARA_01970, hpit:NCTC13334_00351, salx:SALLE_v1c03860, hin:HI1125, rhey:FEE42_11970